Skeletal Muscle ['T3(81427)'] (ACabbia/tissueModels-distance): Transport, extracellular (part 2 of 4)
Organism: an organism or community that the file does not name
602 reactions and 140 genes.
The model file names no subsystems; reactions are grouped by the subsystem or pathway that their identifiers have in BiGG, VMH, KEGG or MetaCyc, so a group may be only a fragment of its pathway.

reaction | equation | compartment | EC | gene rule | PMID
r1911: Y+LAT2 Utilized transport | L-homoserine [cytoplasm] + L-isoleucine [extracellular space] + sodium(1+) [extracellular space] → L-homoserine [extracellular space] + L-isoleucine [cytoplasm] + sodium(1+) [cytoplasm] | several | - | HGNC:11064 | -
HOMt4: L-homoserine via sodium symport | L-homoserine [extracellular space] + sodium(1+) [extracellular space] → L-homoserine [cytoplasm] + sodium(1+) [cytoplasm] | several | - | HGNC:11057 or HGNC:11060 or HGNC:11061 | -
r1685: Y+LAT2 Utilized transport | glycine [extracellular space] + L-homoserine [cytoplasm] + sodium(1+) [extracellular space] → glycine [cytoplasm] + L-homoserine [extracellular space] + sodium(1+) [cytoplasm] | several | - | HGNC:11064 | -
r1852: Y+LAT2 Utilized transport | glycine [cytoplasm] + sodium(1+) [extracellular space] + L-valine [extracellular space] → glycine [extracellular space] + sodium(1+) [cytoplasm] + L-valine [cytoplasm] | several | - | HGNC:11064 | -
r1683: Y+LAT2 Utilized transport | glycine [extracellular space] + sodium(1+) [extracellular space] + L-valine [cytoplasm] → glycine [cytoplasm] + sodium(1+) [cytoplasm] + L-valine [extracellular space] | several | - | HGNC:11064 | -
r1867: Y+LAT2 Utilized transport | glycine [cytoplasm] + sodium(1+) [extracellular space] + L-threonine [extracellular space] → glycine [extracellular space] + sodium(1+) [cytoplasm] + L-threonine [cytoplasm] | several | - | HGNC:11064 | -
r1684: Y+LAT2 Utilized transport | glycine [extracellular space] + sodium(1+) [extracellular space] + L-threonine [cytoplasm] → glycine [cytoplasm] + sodium(1+) [cytoplasm] + L-threonine [extracellular space] | several | - | HGNC:11064 | -
r1882: Y+LAT2 Utilized transport | glycine [cytoplasm] + L-homoserine [extracellular space] + sodium(1+) [extracellular space] → glycine [extracellular space] + L-homoserine [cytoplasm] + sodium(1+) [cytoplasm] | several | - | HGNC:11064 | -
r1912: Y+LAT2 Utilized transport | glycine [extracellular space] + L-lysinium(1+) [cytoplasm] + sodium(1+) [extracellular space] → glycine [cytoplasm] + L-lysinium(1+) [extracellular space] + sodium(1+) [cytoplasm] | several | - | HGNC:11064 | -
r1666: Y+LAT2 Utilized transport | L-citrulline [cytoplasm] + L-lysinium(1+) [extracellular space] ⇌ L-citrulline [extracellular space] + L-lysinium(1+) [cytoplasm] | several | - | HGNC:11064 | -
r1671: Y+LAT2 Utilized transport | L-citrulline [cytoplasm] + L-histidine [extracellular space] ⇌ L-citrulline [extracellular space] + L-histidine [cytoplasm] | several | - | HGNC:11064 | -
r1670: Y+LAT2 Utilized transport | L-histidine [cytoplasm] + ornithine [extracellular space] ⇌ L-histidine [extracellular space] + ornithine [cytoplasm] | several | - | HGNC:11064 | -
HIStiDF: L-histidine transport via diffusion (extracellular to cytosol) | L-histidine [extracellular space] → L-histidine [cytoplasm] | several | - | HGNC:14679 | -
r1915: Y+LAT2 Utilized transport | glycine [extracellular space] + L-histidine [cytoplasm] + sodium(1+) [extracellular space] → glycine [cytoplasm] + L-histidine [extracellular space] + sodium(1+) [cytoplasm] | several | - | HGNC:11064 | -
ABUTt4_2_r: 4-aminobutyrate reversible transport in via sodium symport (1:2) | gamma-aminobutyric acid [extracellular space] + 2 sodium(1+) [extracellular space] ⇌ gamma-aminobutyric acid [cytoplasm] + 2 sodium(1+) [cytoplasm] | several | - | HGNC:11042 or HGNC:11044 or HGNC:11045 or HGNC:11046 | -
ABUTt2r: 4-aminobutyrate reversible transport in via proton symport | gamma-aminobutyric acid [extracellular space] + H+ [extracellular space] ⇌ gamma-aminobutyric acid [cytoplasm] + H+ [cytoplasm] | several | - | HGNC:18761 | -
GABABGTtc: GABA transport by BGT | gamma-aminobutyric acid [extracellular space] + chloride [extracellular space] + sodium(1+) [extracellular space] ⇌ gamma-aminobutyric acid [cytoplasm] + chloride [cytoplasm] + sodium(1+) [cytoplasm] | several | - | HGNC:11045 | -
KCC2t: K+-Cl- cotransporter (NH4+) | chloride [extracellular space] + ammonium [extracellular space] ⇌ chloride [cytoplasm] + ammonium [cytoplasm] | several | - | HGNC:10913 or HGNC:10914 or HGNC:10915 | -
KCCt: K+-Cl- cotransport | chloride [extracellular space] + potassium(1+) [extracellular space] ⇌ chloride [cytoplasm] + potassium(1+) [cytoplasm] | several | - | HGNC:10913 or HGNC:10914 or HGNC:10915 or HGNC:13818 | -
NKCC2t: Na+-K+-Cl- cotransport (NH4+) | 2 chloride [extracellular space] + sodium(1+) [extracellular space] + ammonium [extracellular space] ⇌ 2 chloride [cytoplasm] + sodium(1+) [cytoplasm] + ammonium [cytoplasm] | several | - | HGNC:10910 or HGNC:10911 | -
NKCCt: Na+-K+-Cl- cotransport | 2 chloride [extracellular space] + potassium(1+) [extracellular space] + sodium(1+) [extracellular space] ⇌ 2 chloride [cytoplasm] + potassium(1+) [cytoplasm] + sodium(1+) [cytoplasm] | several | - | HGNC:10910 or HGNC:10911 | -
NCKt: Na+/Ca2+-K+ exchange | calcium(2+) [extracellular space] + potassium(1+) [extracellular space] + 4 sodium(1+) [cytoplasm] ⇌ calcium(2+) [cytoplasm] + potassium(1+) [cytoplasm] + 4 sodium(1+) [extracellular space] | several | - | HGNC:10975 or HGNC:10976 or HGNC:10977 or HGNC:10978 | -
CAATPS: Ca ATPase | ATP(4-) [cytoplasm] + calcium(2+) [cytoplasm] + H2O [cytoplasm] → ADP(3-) [cytoplasm] + calcium(2+) [extracellular space] + H+ [extracellular space] + phosphate [cytoplasm] | several | - | HGNC:814 or HGNC:815 or HGNC:816 or HGNC:817 | -
AKGt4_3: AKG transport via sodium symport | 2-oxoglutarate(2-) [extracellular space] + 3 sodium(1+) [extracellular space] ⇌ 2-oxoglutarate(2-) [cytoplasm] + 3 sodium(1+) [cytoplasm] | several | - | HGNC:14430 | -
ASCBt4: L-ascorbate transport via proton symport | L-ascorbate [extracellular space] + sodium(1+) [extracellular space] ⇌ L-ascorbate [cytoplasm] + sodium(1+) [cytoplasm] | several | - | HGNC:10973 or HGNC:10974 | -
ASCBt: L-ascorbate transport via facilitated diffusion | L-ascorbate [extracellular space] ⇌ L-ascorbate [cytoplasm] | several | - | - | -
CITt4_2: citrate transport via sodium symport | citrate(3-) [extracellular space] + 2 sodium(1+) [extracellular space] ⇌ citrate(3-) [cytoplasm] + 2 sodium(1+) [cytoplasm] | several | - | HGNC:10917 | -
r1088: Active transport | citrate(3-) [extracellular space] + H+ [extracellular space] ⇌ citrate(3-) [cytoplasm] + H+ [cytoplasm] | several | - | - | -
CITt4_4: citrate transport via sodium symport | citrate(3-) [extracellular space] + 4 sodium(1+) [extracellular space] ⇌ citrate(3-) [cytoplasm] + 4 sodium(1+) [cytoplasm] | several | - | HGNC:23089 | -
CREATt4_2_r: Creatine transport (sodium symport) (2:1) | creatine [extracellular space] + 2 sodium(1+) [extracellular space] ⇌ creatine [cytoplasm] + 2 sodium(1+) [cytoplasm] | several | - | HGNC:11055 | -
r0942: Neurotransmitter:Sodium Symporter (NSS) TCDB:2.A.22.3.4 | creatine [cytoplasm] ⇌ creatine [extracellular space] | several | - | HGNC:11055 | -
FATP1t: fatty acid electroneutral transport | palmitate [cytoplasm] + sodium(1+) [cytoplasm] ⇌ palmitate [extracellular space] + sodium(1+) [extracellular space] | several | - | HGNC:10995 or HGNC:10997 or HGNC:10998 | -
CRNtuNa: L-carnitine inward transport by Na+ symport | (R)-carnitine [extracellular space] + sodium(1+) [extracellular space] → (R)-carnitine [cytoplasm] + sodium(1+) [cytoplasm] | several | - | HGNC:10969 | -
CRNt: L-carnitine reversible transport | (R)-carnitine [extracellular space] ⇌ (R)-carnitine [cytoplasm] | several | - | HGNC:10969 | -
FATP2t: fatty acid electroneutral transport | sodium(1+) [cytoplasm] + oleate [cytoplasm] ⇌ sodium(1+) [extracellular space] + oleate [extracellular space] | several | - | HGNC:10995 | -
FATP3t: fatty acid electroneutral transport | sodium(1+) [cytoplasm] + stearate [cytoplasm] ⇌ sodium(1+) [extracellular space] + stearate [extracellular space] | several | - | HGNC:10995 | -
FATP4t: fatty acid electroneutral transport | arachidate [cytoplasm] + sodium(1+) [cytoplasm] ⇌ arachidate [extracellular space] + sodium(1+) [extracellular space] | several | - | HGNC:10999 | -
ARACHt: arachidate transport by FAT | arachidate [extracellular space] → arachidate [cytoplasm] | several | - | - | -
FATP5t: fatty acid electroneutral transport | arachidonate [cytoplasm] + sodium(1+) [cytoplasm] ⇌ arachidonate [extracellular space] + sodium(1+) [extracellular space] | several | - | HGNC:10999 | -
ARACHDt2: fatty acid transport via diffusion | arachidonate [extracellular space] ⇌ arachidonate [cytoplasm] | several | - | HGNC:10999 | -
ARACHDFATPtc: arachidonate (n-C18:1) transport by FATP | arachidonate [extracellular space] + ATP(4-) [cytoplasm] + coenzyme A(4-) [cytoplasm] → AMP(2-) [cytoplasm] + arachidonoyl-CoA(4-) [cytoplasm] + diphosphate(3-) [cytoplasm] | several | - | HGNC:10995 or HGNC:10998 | -
FATP6t: fatty acid electroneutral transport | all-cis-docosa-7,10,13,16-tetraenoic acid [cytoplasm] + sodium(1+) [cytoplasm] ⇌ all-cis-docosa-7,10,13,16-tetraenoic acid [extracellular space] + sodium(1+) [extracellular space] | several | - | HGNC:10996 or HGNC:10999 | -
ADRNt: fatty acid transport via diffusion | all-cis-docosa-7,10,13,16-tetraenoic acid [extracellular space] ⇌ all-cis-docosa-7,10,13,16-tetraenoic acid [cytoplasm] | several | - | - | -
FATP7t: fatty acid electroneutral transport | (4Z,7Z,10Z,13Z,16Z,19Z)-docosahexaenoate [cytoplasm] + sodium(1+) [cytoplasm] ⇌ (4Z,7Z,10Z,13Z,16Z,19Z)-docosahexaenoate [extracellular space] + sodium(1+) [extracellular space] | several | - | HGNC:10996 or HGNC:10999 | -
CRVNCtr: fatty acid transport via diffusion | (4Z,7Z,10Z,13Z,16Z,19Z)-docosahexaenoate [extracellular space] ⇌ (4Z,7Z,10Z,13Z,16Z,19Z)-docosahexaenoate [cytoplasm] | several | - | - | -
FATP8t: fatty acid electroneutral transport | lignocerate [cytoplasm] + sodium(1+) [cytoplasm] ⇌ lignocerate [extracellular space] + sodium(1+) [extracellular space] | several | - | HGNC:10996 or HGNC:10999 | -
LGNCFATPtc: lignocerate transport by FATP | ATP(4-) [cytoplasm] + coenzyme A(4-) [cytoplasm] + lignocerate [extracellular space] → AMP(2-) [cytoplasm] + diphosphate(3-) [cytoplasm] + tetracosanoyl-CoA(4-) [cytoplasm] | several | - | HGNC:10995 or HGNC:10996 | -
FATP9t: fatty acid electroneutral transport | sodium(1+) [cytoplasm] + (15Z)-tetracosenoate [cytoplasm] ⇌ sodium(1+) [extracellular space] + (15Z)-tetracosenoate [extracellular space] | several | - | HGNC:10996 or HGNC:10999 | -
GALt4: galactose transport via sodium symport | D-galactose [extracellular space] + sodium(1+) [extracellular space] ⇌ D-galactose [cytoplasm] + sodium(1+) [cytoplasm] | several | - | HGNC:11037 or HGNC:22146 or HGNC:23155 | -
GALt1r: galactose transport (uniport) | D-galactose [extracellular space] ⇌ D-galactose [cytoplasm] | several | - | HGNC:11005 or HGNC:11006 or HGNC:11007 or HGNC:13444 or HGNC:13812 | -
GALt2_2: D-galactose transport  via proton symport | D-galactose [extracellular space] + 2 H+ [extracellular space] ⇌ D-galactose [cytoplasm] + 2 H+ [cytoplasm] | several | - | HGNC:11036 | -
GLCt4: glucose transport via sodium symport | D-glucopyranose [extracellular space] + sodium(1+) [extracellular space] ⇌ D-glucopyranose [cytoplasm] + sodium(1+) [cytoplasm] | several | - | HGNC:11037 or HGNC:11038 or HGNC:22146 or HGNC:23091 or HGNC:23155 or HGNC:28750 | -
GLCt2_2: D-glucose transport in via proton symport | D-glucopyranose [extracellular space] + 2 H+ [extracellular space] ⇌ D-glucopyranose [cytoplasm] + 2 H+ [cytoplasm] | several | - | HGNC:11036 | -
INSTt4: inositol transport via sodium symport | myo-inositol [extracellular space] + sodium(1+) [extracellular space] ⇌ myo-inositol [cytoplasm] + sodium(1+) [cytoplasm] | several | - | HGNC:11038 | -
MANt4: D-mannose transport via sodium cotransport | D-mannose [extracellular space] + sodium(1+) [extracellular space] ⇌ D-mannose [cytoplasm] + sodium(1+) [cytoplasm] | several | - | HGNC:22146 or HGNC:23155 | -
MANt1r: mannose transport (uniport) | D-mannose [extracellular space] ⇌ D-mannose [cytoplasm] | several | - | HGNC:11005 or HGNC:11006 or HGNC:11007 | -
NaKt: Na+/K+ exchanging ATPase | ATP(4-) [cytoplasm] + H2O [cytoplasm] + potassium(1+) [extracellular space] + sodium(1+) [cytoplasm] → ADP(3-) [cytoplasm] + H+ [cytoplasm] + potassium(1+) [cytoplasm] + sodium(1+) [extracellular space] + phosphate [cytoplasm] | several | 3.6.3.9 | (HGNC:14073 and HGNC:804) or (HGNC:14073 and HGNC:808) or (HGNC:799 and HGNC:804) or (HGNC:799 and HGNC:805) or (HGNC:799 and HGNC:806) or (HGNC:799 and HGNC:808) or (HGNC:800 and HGNC:804) or (HGNC:800 and HGNC:805) or (HGNC:800 and HGNC:808) or (HGNC:801 and HGNC:804) or (HGNC:801 and HGNC:805) | -
NAt: sodium transport (uniport) | sodium(1+) [extracellular space] ⇌ sodium(1+) [cytoplasm] | several | - | HGNC:11036 or HGNC:11038 or HGNC:11040 | -
NRPPHRt4_2_r: Norepinephrine reversible transport in via sodium symport (1:2) | 2 sodium(1+) [extracellular space] + noradrenaline [extracellular space] ⇌ 2 sodium(1+) [cytoplasm] + noradrenaline [cytoplasm] | several | - | HGNC:11048 or HGNC:11049 | -
SO4t4_2: sulfate transport via sodium symport | 2 sodium(1+) [extracellular space] + sulfate [extracellular space] ⇌ 2 sodium(1+) [cytoplasm] + sulfate [cytoplasm] | several | - | HGNC:15827 | -
SUCCt4_2: succinate transport via sodium symport | 2 sodium(1+) [extracellular space] + succinate(2-) [extracellular space] ⇌ 2 sodium(1+) [cytoplasm] + succinate(2-) [cytoplasm] | several | - | HGNC:10917 | -
TAURt4_2_r: taurine transport (sodium symport) (2:1) | 2 sodium(1+) [extracellular space] + taurine [extracellular space] ⇌ 2 sodium(1+) [cytoplasm] + taurine [cytoplasm] | several | - | HGNC:11052 | -
r0974: Active transport | sodium(1+) [extracellular space] + pantothenic acid [extracellular space] ⇌ sodium(1+) [cytoplasm] + pantothenic acid [cytoplasm] | several | - | - | -
PIt8: phosphate transport in/out via Na+ symporter | 1.5 sodium(1+) [extracellular space] + phosphate [extracellular space] ⇌ 1.5 sodium(1+) [cytoplasm] + phosphate [cytoplasm] | several | - | HGNC:10946 or HGNC:10947 | -
3HCO3_NAt: Bicarbonate transport (Na/HCO3 1:3 cotransport) | 3 hydrogencarbonate [extracellular space] + sodium(1+) [extracellular space] ⇌ 3 hydrogencarbonate [cytoplasm] + sodium(1+) [cytoplasm] | several | - | HGNC:11030 | -
BILIRUBt2: bilirubin transport via bicarbonate countertransport | bilirubin(2-) [extracellular space] + hydrogencarbonate [cytoplasm] ⇌ bilirubin(2-) [cytoplasm] + hydrogencarbonate [extracellular space] | several | - | HGNC:10959 | -
ESTRADIOLGLCt: estradiol glucuronide transport via bicarbonate countertransport | 17beta-estradiol 3-glucosiduronic acid [extracellular space] + hydrogencarbonate [cytoplasm] ⇌ 17beta-estradiol 3-glucosiduronic acid [cytoplasm] + hydrogencarbonate [extracellular space] | several | - | HGNC:10953 or HGNC:10956 or HGNC:10959 or HGNC:10961 or HGNC:13819 | -
r2187: Resistance-Nodulation-Cell Division (RND) TCDB:2.A.60.1.14 | taurolithocholic acid sulfate(2-) [extracellular space] + glutathionyl-leuc4 [cytoplasm] + hydrogencarbonate [cytoplasm] ⇌ taurolithocholic acid sulfate(2-) [cytoplasm] + glutathionyl-leuc4 [extracellular space] + hydrogencarbonate [extracellular space] | several | - | HGNC:10956 | -
r2188: Resistance-Nodulation-Cell Division (RND) TCDB:2.A.60.1.14 | taurolithocholic acid sulfate(2-) [extracellular space] + S-(2,4-dinitrophenyl)glutathione [cytoplasm] + hydrogencarbonate [cytoplasm] ⇌ taurolithocholic acid sulfate(2-) [cytoplasm] + S-(2,4-dinitrophenyl)glutathione [extracellular space] + hydrogencarbonate [extracellular space] | several | - | HGNC:10956 | -
r2243: Resistance-Nodulation-Cell Division (RND) TCDB:2.A.60.1.5 | S-(2,4-dinitrophenyl)glutathione [cytoplasm] + hydrogencarbonate [cytoplasm] + leukotriene A4(1-) [extracellular space] ⇌ S-(2,4-dinitrophenyl)glutathione [extracellular space] + hydrogencarbonate [extracellular space] + leukotriene A4(1-) [cytoplasm] | several | - | HGNC:10959 | -
r2246: Resistance-Nodulation-Cell Division (RND) TCDB:2.A.60.1.5 | S-(2,4-dinitrophenyl)glutathione [cytoplasm] + hydrogencarbonate [cytoplasm] + leukotriene B4(1-) [extracellular space] ⇌ S-(2,4-dinitrophenyl)glutathione [extracellular space] + hydrogencarbonate [extracellular space] + leukotriene B4(1-) [cytoplasm] | several | - | HGNC:10959 | -
r2483: Resistance-Nodulation-Cell Division (RND) TCDB:2.A.60.1.14 | S-(2,4-dinitrophenyl)glutathione [extracellular space] + hydrogencarbonate [extracellular space] + histaminium [cytoplasm] ⇌ S-(2,4-dinitrophenyl)glutathione [cytoplasm] + hydrogencarbonate [cytoplasm] + histaminium [extracellular space] | several | - | HGNC:10956 | -
r1532: ATP-binding Cassette (ABC) TCDB:3.A.1.208.15 | S-(2,4-dinitrophenyl)glutathione [cytoplasm] + ATP(4-) [cytoplasm] + H2O [cytoplasm] → S-(2,4-dinitrophenyl)glutathione [extracellular space] + ADP(3-) [cytoplasm] + H+ [cytoplasm] + phosphate [cytoplasm] | several | - | HGNC:56 | -
r2495: Resistance-Nodulation-Cell Division (RND) TCDB:2.A.60.1.14 | S-(2,4-dinitrophenyl)glutathione [extracellular space] + dopaminium(1+) [cytoplasm] + hydrogencarbonate [extracellular space] ⇌ S-(2,4-dinitrophenyl)glutathione [cytoplasm] + dopaminium(1+) [extracellular space] + hydrogencarbonate [cytoplasm] | several | - | HGNC:10956 | -
DOPAtu: Dopamine uniport | dopaminium(1+) [extracellular space] ⇌ dopaminium(1+) [cytoplasm] | several | - | HGNC:10966 or HGNC:10967 or HGNC:10969 | -
r2312: Resistance-Nodulation-Cell Division (RND) TCDB:2.A.60.1.14 | dopaminium(1+) [extracellular space] + glutathionate(1-) [cytoplasm] + hydrogencarbonate [cytoplasm] ⇌ dopaminium(1+) [cytoplasm] + glutathionate(1-) [extracellular space] + hydrogencarbonate [extracellular space] | several | - | HGNC:10956 | -
r2494: Resistance-Nodulation-Cell Division (RND) TCDB:2.A.60.1.14 | glutathionyl-leuc4 [extracellular space] + dopaminium(1+) [cytoplasm] + hydrogencarbonate [extracellular space] ⇌ glutathionyl-leuc4 [cytoplasm] + dopaminium(1+) [extracellular space] + hydrogencarbonate [cytoplasm] | several | - | HGNC:10956 | -
r1531: ATP-binding Cassette (ABC) TCDB:3.A.1.208.15 | glutathionyl-leuc4 [cytoplasm] + ATP(4-) [cytoplasm] + H2O [cytoplasm] → glutathionyl-leuc4 [extracellular space] + ADP(3-) [cytoplasm] + H+ [cytoplasm] + phosphate [cytoplasm] | several | - | HGNC:56 | -
r2482: Resistance-Nodulation-Cell Division (RND) TCDB:2.A.60.1.14 | glutathionyl-leuc4 [extracellular space] + hydrogencarbonate [extracellular space] + histaminium [cytoplasm] ⇌ glutathionyl-leuc4 [cytoplasm] + hydrogencarbonate [cytoplasm] + histaminium [extracellular space] | several | - | HGNC:10956 | -
r2198: Resistance-Nodulation-Cell Division (RND) TCDB:2.A.60.1.5 | glutathionate(1-) [cytoplasm] + hydrogencarbonate [cytoplasm] + leukotriene C4(2-) [extracellular space] ⇌ glutathionate(1-) [extracellular space] + hydrogencarbonate [extracellular space] + leukotriene C4(2-) [cytoplasm] | several | - | HGNC:10959 | -
r2308: Resistance-Nodulation-Cell Division (RND) TCDB:2.A.60.1.14 | glutathionate(1-) [cytoplasm] + hydrogencarbonate [cytoplasm] + histaminium [extracellular space] ⇌ glutathionate(1-) [extracellular space] + hydrogencarbonate [extracellular space] + histaminium [cytoplasm] | several | - | HGNC:10956 | -
r2484: Resistance-Nodulation-Cell Division (RND) TCDB:2.A.60.1.14 | S-glutathionyl-ethacrynic-acid [extracellular space] + hydrogencarbonate [extracellular space] + histaminium [cytoplasm] ⇌ S-glutathionyl-ethacrynic-acid [cytoplasm] + hydrogencarbonate [cytoplasm] + histaminium [extracellular space] | several | - | HGNC:10956 | -
r1533: ATP-binding Cassette (ABC) TCDB:3.A.1.208.15 | S-glutathionyl-ethacrynic-acid [cytoplasm] + ATP(4-) [cytoplasm] + H2O [cytoplasm] → S-glutathionyl-ethacrynic-acid [extracellular space] + ADP(3-) [cytoplasm] + H+ [cytoplasm] + phosphate [cytoplasm] | several | - | HGNC:56 | -
r2496: Resistance-Nodulation-Cell Division (RND) TCDB:2.A.60.1.14 | S-glutathionyl-ethacrynic-acid [extracellular space] + dopaminium(1+) [cytoplasm] + hydrogencarbonate [extracellular space] ⇌ S-glutathionyl-ethacrynic-acid [cytoplasm] + dopaminium(1+) [extracellular space] + hydrogencarbonate [cytoplasm] | several | - | HGNC:10956 | -
FOLOATPtc: folate transport by OATP | folic acid [extracellular space] + hydrogencarbonate [cytoplasm] ⇌ folic acid [cytoplasm] + hydrogencarbonate [extracellular space] | several | - | HGNC:10956 or HGNC:10959 | -
FOLt2: folate transport via anion exchange | folic acid [extracellular space] + H2O [cytoplasm] ⇌ folic acid [cytoplasm] + H2O [extracellular space] | several | - | HGNC:10937 | -
FOLABCCte: folate transport by ABCA11 | ATP(4-) [cytoplasm] + folic acid [cytoplasm] + H2O [cytoplasm] → ADP(3-) [cytoplasm] + folic acid [extracellular space] + H+ [cytoplasm] + phosphate [cytoplasm] | several | - | HGNC:14639 or HGNC:45 or HGNC:51 or HGNC:53 or HGNC:55 or HGNC:56 or HGNC:74 | -
FOLOAT2tc: folate transport by OATS | folic acid [extracellular space] + sulfate [cytoplasm] ⇌ folic acid [cytoplasm] + sulfate [extracellular space] | several | - | HGNC:10971 or HGNC:10972 or HGNC:18120 | -
SO4OXAtex2: sulfate transport via oxalate countertransport (2:1) | oxalate(2-) [cytoplasm] + 2 sulfate [extracellular space] → oxalate(2-) [extracellular space] + 2 sulfate [cytoplasm] | several | - | HGNC:14472 | -
HISTAtu: Histamine uniport | histaminium [extracellular space] ⇌ histaminium [cytoplasm] | several | - | HGNC:10966 or HGNC:10967 or HGNC:10969 | -
r2341: Organic anion transporter 5 Utilized transport | leukotriene C4(2-) [extracellular space] ⇌ leukotriene C4(2-) [cytoplasm] | several | - | HGNC:18057 | -
LEUKTRB4t: leukotriene B4 transport | leukotriene B4(1-) [extracellular space] ⇌ leukotriene B4(1-) [cytoplasm] | several | - | HGNC:18057 | -
LEUKTRA4t: leukotriene A4 transport | leukotriene A4(1-) [extracellular space] ⇌ leukotriene A4(1-) [cytoplasm] | several | - | HGNC:18057 | -
5OXPROt: Transport of 5-oxoprolinate | 5-oxoprolinate [extracellular space] + 2 sodium(1+) [extracellular space] ⇌ 5-oxoprolinate [cytoplasm] + 2 sodium(1+) [cytoplasm] | several | - | - | -
NACSMCTte: nicotinate transport by SMCT1 | sodium(1+) [extracellular space] + nicotinic acid [extracellular space] ⇌ sodium(1+) [cytoplasm] + nicotinic acid [cytoplasm] | several | - | HGNC:19119 | -
NRPPHRtu: Norepinephrine uniport | noradrenaline [extracellular space] ⇌ noradrenaline [cytoplasm] | several | - | HGNC:10967 or HGNC:10966 or HGNC:10966 or HGNC:10963 | -
PHEt4: L-phenylalanine transport in via sodium symport | sodium(1+) [extracellular space] + L-phenylalanine [extracellular space] → sodium(1+) [cytoplasm] + L-phenylalanine [cytoplasm] | several | - | HGNC:11047 or HGNC:11057 or HGNC:11060 or HGNC:11061 or HGNC:13447 or HGNC:13448 or (HGNC:13557 and HGNC:27960) or HGNC:14679 or (HGNC:27960 and HGNC:29437) | -
PHEtec: L-phenylalanine transport via diffusion (extracellular to cytosol) | L-phenylalanine [extracellular space] ⇌ L-phenylalanine [cytoplasm] | several | - | HGNC:17027 or HGNC:23087 or HGNC:9225 | -
r1722: Y+LAT2 Utilized transport | sodium(1+) [extracellular space] + L-phenylalanine [cytoplasm] + L-serine [extracellular space] → sodium(1+) [cytoplasm] + L-phenylalanine [extracellular space] + L-serine [cytoplasm] | several | - | HGNC:11064 | -
r1765: Y+LAT2 Utilized transport | sodium(1+) [extracellular space] + L-phenylalanine [extracellular space] + L-serine [cytoplasm] → sodium(1+) [cytoplasm] + L-phenylalanine [cytoplasm] + L-serine [extracellular space] | several | - | HGNC:11064 | -
r1737: Y+LAT2 Utilized transport | L-methionine [extracellular space] + sodium(1+) [extracellular space] + L-phenylalanine [cytoplasm] → L-methionine [cytoplasm] + sodium(1+) [cytoplasm] + L-phenylalanine [extracellular space] | several | - | HGNC:11064 | -
r1720: Y+LAT2 Utilized transport | L-methionine [cytoplasm] + sodium(1+) [extracellular space] + L-serine [extracellular space] → L-methionine [extracellular space] + sodium(1+) [cytoplasm] + L-serine [cytoplasm] | several | - | HGNC:11064 | -
r1735: Y+LAT2 Utilized transport | L-methionine [extracellular space] + sodium(1+) [extracellular space] + L-serine [cytoplasm] → L-methionine [cytoplasm] + sodium(1+) [cytoplasm] + L-serine [extracellular space] | several | - | HGNC:11064 | -
r1751: Y+LAT2 Utilized transport | L-methionine [cytoplasm] + sodium(1+) [extracellular space] + L-tryptophan [extracellular space] → L-methionine [extracellular space] + sodium(1+) [cytoplasm] + L-tryptophan [cytoplasm] | several | - | HGNC:11064 | -
r1736: Y+LAT2 Utilized transport | L-methionine [extracellular space] + sodium(1+) [extracellular space] + L-tryptophan [cytoplasm] → L-methionine [cytoplasm] + sodium(1+) [cytoplasm] + L-tryptophan [extracellular space] | several | - | HGNC:11064 | -
r1766: Y+LAT2 Utilized transport | L-methionine [cytoplasm] + sodium(1+) [extracellular space] + L-phenylalanine [extracellular space] → L-methionine [extracellular space] + sodium(1+) [cytoplasm] + L-phenylalanine [cytoplasm] | several | - | HGNC:11064 | -
r1738: Y+LAT2 Utilized transport | L-methionine [extracellular space] + sodium(1+) [extracellular space] + L-tyrosine [cytoplasm] → L-methionine [cytoplasm] + sodium(1+) [cytoplasm] + L-tyrosine [extracellular space] | several | - | HGNC:11064 | -
r1781: Y+LAT2 Utilized transport | L-methionine [cytoplasm] + sodium(1+) [extracellular space] + L-tyrosine [extracellular space] → L-methionine [extracellular space] + sodium(1+) [cytoplasm] + L-tyrosine [cytoplasm] | several | - | HGNC:11064 | -
r1740: Y+LAT2 Utilized transport | L-leucine [cytoplasm] + L-methionine [extracellular space] + sodium(1+) [extracellular space] → L-leucine [extracellular space] + L-methionine [cytoplasm] + sodium(1+) [cytoplasm] | several | - | HGNC:11064 | -
r1810: Y+LAT2 Utilized transport | L-leucine [extracellular space] + sodium(1+) [extracellular space] + L-serine [cytoplasm] → L-leucine [cytoplasm] + sodium(1+) [cytoplasm] + L-serine [extracellular space] | several | - | HGNC:11064 | -
r1725: Y+LAT2 Utilized transport | L-leucine [cytoplasm] + sodium(1+) [extracellular space] + L-serine [extracellular space] → L-leucine [extracellular space] + sodium(1+) [cytoplasm] + L-serine [cytoplasm] | several | - | HGNC:11064 | -
r1811: Y+LAT2 Utilized transport | L-leucine [extracellular space] + L-methionine [cytoplasm] + sodium(1+) [extracellular space] → L-leucine [cytoplasm] + L-methionine [extracellular space] + sodium(1+) [cytoplasm] | several | - | HGNC:11064 | -
r1755: Y+LAT2 Utilized transport | L-leucine [cytoplasm] + sodium(1+) [extracellular space] + L-tryptophan [extracellular space] → L-leucine [extracellular space] + sodium(1+) [cytoplasm] + L-tryptophan [cytoplasm] | several | - | HGNC:11064 | -
r1812: Y+LAT2 Utilized transport | L-leucine [extracellular space] + sodium(1+) [extracellular space] + L-tryptophan [cytoplasm] → L-leucine [cytoplasm] + sodium(1+) [cytoplasm] + L-tryptophan [extracellular space] | several | - | HGNC:11064 | -
r1770: Y+LAT2 Utilized transport | L-leucine [cytoplasm] + sodium(1+) [extracellular space] + L-phenylalanine [extracellular space] → L-leucine [extracellular space] + sodium(1+) [cytoplasm] + L-phenylalanine [cytoplasm] | several | - | HGNC:11064 | -
r1813: Y+LAT2 Utilized transport | L-leucine [extracellular space] + sodium(1+) [extracellular space] + L-phenylalanine [cytoplasm] → L-leucine [cytoplasm] + sodium(1+) [cytoplasm] + L-phenylalanine [extracellular space] | several | - | HGNC:11064 | -
r1785: Y+LAT2 Utilized transport | L-leucine [cytoplasm] + sodium(1+) [extracellular space] + L-tyrosine [extracellular space] → L-leucine [extracellular space] + sodium(1+) [cytoplasm] + L-tyrosine [cytoplasm] | several | - | HGNC:11064 | -
r1814: Y+LAT2 Utilized transport | L-leucine [extracellular space] + sodium(1+) [extracellular space] + L-tyrosine [cytoplasm] → L-leucine [cytoplasm] + sodium(1+) [cytoplasm] + L-tyrosine [extracellular space] | several | - | HGNC:11064 | -
r1831: Y+LAT2 Utilized transport | L-leucine [cytoplasm] + sodium(1+) [extracellular space] + L-proline [extracellular space] → L-leucine [extracellular space] + sodium(1+) [cytoplasm] + L-proline [cytoplasm] | several | - | HGNC:11064 | -
r1816: Y+LAT2 Utilized transport | L-leucine [extracellular space] + sodium(1+) [extracellular space] + L-proline [cytoplasm] → L-leucine [cytoplasm] + sodium(1+) [cytoplasm] + L-proline [extracellular space] | several | - | HGNC:11064 | -
r1861: Y+LAT2 Utilized transport | L-leucine [cytoplasm] + sodium(1+) [extracellular space] + L-valine [extracellular space] → L-leucine [extracellular space] + sodium(1+) [cytoplasm] + L-valine [cytoplasm] | several | - | HGNC:11064 | -
r1818: Y+LAT2 Utilized transport | L-leucine [extracellular space] + sodium(1+) [extracellular space] + L-valine [cytoplasm] → L-leucine [cytoplasm] + sodium(1+) [cytoplasm] + L-valine [extracellular space] | several | - | HGNC:11064 | -
r1876: Y+LAT2 Utilized transport | L-leucine [cytoplasm] + sodium(1+) [extracellular space] + L-threonine [extracellular space] → L-leucine [extracellular space] + sodium(1+) [cytoplasm] + L-threonine [cytoplasm] | several | - | HGNC:11064 | -
r1819: Y+LAT2 Utilized transport | L-leucine [extracellular space] + sodium(1+) [extracellular space] + L-threonine [cytoplasm] → L-leucine [cytoplasm] + sodium(1+) [cytoplasm] + L-threonine [extracellular space] | several | - | HGNC:11064 | -
r1891: Y+LAT2 Utilized transport | L-homoserine [extracellular space] + L-leucine [cytoplasm] + sodium(1+) [extracellular space] → L-homoserine [cytoplasm] + L-leucine [extracellular space] + sodium(1+) [cytoplasm] | several | - | HGNC:11064 | -
r1730: Y+LAT2 Utilized transport | L-homoserine [cytoplasm] + sodium(1+) [extracellular space] + L-serine [extracellular space] → L-homoserine [extracellular space] + sodium(1+) [cytoplasm] + L-serine [cytoplasm] | several | - | HGNC:11064 | -
r1885: Y+LAT2 Utilized transport | L-homoserine [extracellular space] + sodium(1+) [extracellular space] + L-serine [cytoplasm] → L-homoserine [cytoplasm] + sodium(1+) [cytoplasm] + L-serine [extracellular space] | several | - | HGNC:11064 | -
r1745: Y+LAT2 Utilized transport | L-homoserine [cytoplasm] + L-methionine [extracellular space] + sodium(1+) [extracellular space] → L-homoserine [extracellular space] + L-methionine [cytoplasm] + sodium(1+) [cytoplasm] | several | - | HGNC:11064 | -
r1886: Y+LAT2 Utilized transport | L-homoserine [extracellular space] + L-methionine [cytoplasm] + sodium(1+) [extracellular space] → L-homoserine [cytoplasm] + L-methionine [extracellular space] + sodium(1+) [cytoplasm] | several | - | HGNC:11064 | -
r1760: Y+LAT2 Utilized transport | L-homoserine [cytoplasm] + sodium(1+) [extracellular space] + L-tryptophan [extracellular space] → L-homoserine [extracellular space] + sodium(1+) [cytoplasm] + L-tryptophan [cytoplasm] | several | - | HGNC:11064 | -
r1887: Y+LAT2 Utilized transport | L-homoserine [extracellular space] + sodium(1+) [extracellular space] + L-tryptophan [cytoplasm] → L-homoserine [cytoplasm] + sodium(1+) [cytoplasm] + L-tryptophan [extracellular space] | several | - | HGNC:11064 | -
r1775: Y+LAT2 Utilized transport | L-homoserine [cytoplasm] + sodium(1+) [extracellular space] + L-phenylalanine [extracellular space] → L-homoserine [extracellular space] + sodium(1+) [cytoplasm] + L-phenylalanine [cytoplasm] | several | - | HGNC:11064 | -
r1888: Y+LAT2 Utilized transport | L-homoserine [extracellular space] + sodium(1+) [extracellular space] + L-phenylalanine [cytoplasm] → L-homoserine [cytoplasm] + sodium(1+) [cytoplasm] + L-phenylalanine [extracellular space] | several | - | HGNC:11064 | -
r1790: Y+LAT2 Utilized transport | L-homoserine [cytoplasm] + sodium(1+) [extracellular space] + L-tyrosine [extracellular space] → L-homoserine [extracellular space] + sodium(1+) [cytoplasm] + L-tyrosine [cytoplasm] | several | - | HGNC:11064 | -
r1889: Y+LAT2 Utilized transport | L-homoserine [extracellular space] + sodium(1+) [extracellular space] + L-tyrosine [cytoplasm] → L-homoserine [cytoplasm] + sodium(1+) [cytoplasm] + L-tyrosine [extracellular space] | several | - | HGNC:11064 | -
r1820: Y+LAT2 Utilized transport | L-homoserine [cytoplasm] + L-leucine [extracellular space] + sodium(1+) [extracellular space] → L-homoserine [extracellular space] + L-leucine [cytoplasm] + sodium(1+) [cytoplasm] | several | - | HGNC:11064 | -
r1892: Y+LAT2 Utilized transport | L-homoserine [extracellular space] + sodium(1+) [extracellular space] + L-proline [cytoplasm] → L-homoserine [cytoplasm] + sodium(1+) [cytoplasm] + L-proline [extracellular space] | several | - | HGNC:11064 | -
r1835: Y+LAT2 Utilized transport | L-homoserine [cytoplasm] + sodium(1+) [extracellular space] + L-proline [extracellular space] → L-homoserine [extracellular space] + sodium(1+) [cytoplasm] + L-proline [cytoplasm] | several | - | HGNC:11064 | -
r1894: Y+LAT2 Utilized transport | L-homoserine [extracellular space] + sodium(1+) [extracellular space] + L-valine [cytoplasm] → L-homoserine [cytoplasm] + sodium(1+) [cytoplasm] + L-valine [extracellular space] | several | - | HGNC:11064 | -
r1865: Y+LAT2 Utilized transport | L-homoserine [cytoplasm] + sodium(1+) [extracellular space] + L-valine [extracellular space] → L-homoserine [extracellular space] + sodium(1+) [cytoplasm] + L-valine [cytoplasm] | several | - | HGNC:11064 | -
r1895: Y+LAT2 Utilized transport | L-homoserine [extracellular space] + sodium(1+) [extracellular space] + L-threonine [cytoplasm] → L-homoserine [cytoplasm] + sodium(1+) [cytoplasm] + L-threonine [extracellular space] | several | - | HGNC:11064 | -
r1880: Y+LAT2 Utilized transport | L-homoserine [cytoplasm] + sodium(1+) [extracellular space] + L-threonine [extracellular space] → L-homoserine [extracellular space] + sodium(1+) [cytoplasm] + L-threonine [cytoplasm] | several | - | HGNC:11064 | -